AGORA2 Escherichia coli 2867750: Methionine and cysteine metabolism
Organism: Escherichia coli 2867750
29 reactions and 36 genes.

1. homoserine O-succinyltransferase, EC 2.3.1.46
   L-homoserine + Succinyl-CoA -> CoA + O-Succinyl-L-homoserine  (cytosol)
   Genes: 1116031.3.4556.peg

2. O-succinylhomoserine lyase reversible, EC 4.2.99.9
   L-cysteine + O-Succinyl-L-homoserine <-> L-cystathionine + H+ + Succinate  (cytosol)
   Genes: EC2867750_RS22885 or WP_001356125.1

3. cystathionine b-lyase, EC 4.4.1.8
   L-cystathionine + H2O -> L-homocysteine + Ammonium + Pyruvate  (cytosol)
   Genes: 1116031.3.1511_18.peg

4. Cystathionine Beta-Synthase, EC 4.2.1.22
   L-homocysteine + L-serine -> L-cystathionine + H2O  (cytosol)
   Genes: 1116031.3.2812_5.peg

5. Methionine Synthase, EC 2.1.1.13
   5-Methyltetrahydrofolate + L-homocysteine -> H+ + L-methionine + 5,6,7,8-Tetrahydrofolate  (cytosol)
   Genes: 1116031.3.4562.peg

6. Methionine Adenosyltransferase, EC 2.5.1.6
   ATP + H2O + L-methionine -> S-Adenosyl-L-methionine + phosphate + Diphosphate  (cytosol)
   Genes: EC2867750_RS27625 or EC2867750_RS17335

7. Methyltransferase, EC 2.1.1.-
   5 Methyltetrahydropteroyltri L glutamate + S-Adenosyl-L-homocysteine + H+ <-> S-Adenosyl-L-methionine + Tetrahydropteroyltri L glutamate  (cytosol)
   Genes: EC2867750_RS22265

8. S-adenosyl-L-methionine:(S)-coclaurine-N-methyltransferase
   S-Adenosyl-L-methionine + (S)-Coclaurine <-> S-Adenosyl-L-homocysteine + H+ + (S)-N-Methylcoclaurine  (cytosol)
   Genes: WP_001707082.1 or EC2867750_RS08955

9. S-adenosylhomocysteine nucleosidase reversible, EC 3.2.2.9
   S-Adenosyl-L-homocysteine + H2O <-> Adenine + S-Ribosyl-L-homocysteine  (cytosol)
   Genes: EC2867750_RS00795 and EC2867750_RS00795

10. S-ribosylhomocysteine cleavage enzyme, EC 4.4.1.21
   S-Ribosyl-L-homocysteine -> 4,5-dihydroxy-2,3-pentanedione + L-homocysteine  (cytosol)
   Genes: WP_001130211.1 or EC2867750_RS15830

11. 5 methyltetrahydropteroyltriglutamate homocysteine S methyltransferase, EC 2.1.1.14
   5 Methyltetrahydropteroyltri L glutamate + L-homocysteine -> L-methionine + Tetrahydropteroyltri L glutamate  (cytosol)
   Genes: 1116031.3.4375_18.peg

12. methionine g lyase, EC 4.4.1.11
   H2O + L-methionine -> 2-Oxobutanoate + Methanethiol + Ammonium  (cytosol)
   Genes: EC2867750_RS11555

13. O-succinylhomoserine lyase (elimination), reversible, EC 4.2.99.9
   H2O + O-Succinyl-L-homoserine <-> 2-Oxobutanoate + H+ + Ammonium + Succinate  (cytosol)
   Genes: EC2867750_RS22885 or WP_001356125.1

14. L-methionine methanethiol-lyase
   L-methionine <-> 2-Aminobut-2-enoate + Methanethiol  (cytosol)
   Genes: EC2867750_RS11555

15. L-methionine-S-oxide reductase, reversible, EC 1.8.4.13, 1.8.4.14
   L-Methionine Sulfoxide + Reduced thioredoxin <-> H2O + L-methionine + Oxidized thioredoxin  (cytosol)
   Genes: EC2867750_RS24455

16. cysteine synthase (Thiosulfate), EC 2.5.1.47
   O-Acetyl-L-serine + Reduced thioredoxin + thiosulfate(2-) <-> Acetate + L-cysteine + H+ + Sulfite + Oxidized thioredoxin  (cytosol)
   Genes: EC2867750_RS14295

17. Cysteine Desulfhydrase, EC 4.4.1.1
   L-cysteine + H2O -> Hydrogen sulfide + Ammonium + Pyruvate  (cytosol)
   Genes: EC2867750_RS07785

18. cysteine synthase, EC 2.5.1.47
   O-Acetyl-L-serine + Hydrogen sulfide -> Acetate + L-cysteine + H+  (cytosol)
   Genes: 1116031.3.2812_5.peg

19. Cysteine Transaminase, EC 2.6.1.1, 2.6.1.3
   2-Oxoglutarate + L-cysteine <-> L-glutamate + 3-mercaptopyruvate  (cytosol)
   Genes: WP_001707364.1

20. 2-keto-4-methylthiobutyrate transamination, EC 2.6.1.5, 2.6.1.57
   2-keto-4-methylthiobutyrate + L-glutamate -> 2-Oxoglutarate + L-methionine  (cytosol)
   Genes: EC2867750_RS03015

21. 3-Mercaptopyruvate:Cyanide Sulfurtransferase, EC 2.8.1.2
   3-mercaptopyruvate + Sulfite -> Pyruvate + thiosulfate(2-)  (cytosol)
   Genes: EC2867750_RS03955 or WP_000951213.1

22. 3-sulfolactate bisulfite-lyase
   3-Sulfolactate <-> H+ + Pyruvate + Sulfite  (cytosol)
   Genes: WP_001237796.1 or EC2867750_RS09720

23. 3-Mercaptolactate:NAD+ Oxidoreductase, EC 1.1.1.27
   3-Mercaptolactate + NAD+ <-> H+ + 3-mercaptopyruvate + NADH  (cytosol)
   Genes: EC2867750_RS21090

24. 3-Mercaptopyruvate Sulfurtransferase, EC 2.8.1.2
   hydrogen cyanide + 3-mercaptopyruvate -> H+ + Pyruvate + thiocyanate  (cytosol)
   Genes: WP_000951213.1 or EC2867750_RS03955

25. O-Acetyl-L-homoserine succinate-lyase (adding cysteine), EC 2.5.1.48
   O-Acetyl-L-homoserine + L-cysteine -> Acetate + L-cystathionine + H+  (cytosol)
   Genes: 1116031.3.4494.peg

26. S-adenosyl-L-methionine:S-adenosyl-L-methionine 3-amino-3-carboxypropyltransferase
   3 S-Adenosyl-L-methionine <-> 3 5-Methylthioadenosine + 4 H+ + Nicotianamine  (cytosol)
   Genes: EC2867750_RS14295

27. RE3009C
   Phosphoadenosine phosphosulfate + Reduced thioredoxin -> 2 H+ + adenosine 3,5-bismonophosphate(4-) + Sulfite + Oxidized thioredoxin  (cytosol)
   Genes: (EC2867750_RS16245 and unknown gene) or (WP_001399027.1 or WP_000213028.1)

28. Serine acetyltransferase (EC 2.3.1.30)
   Acetyl-CoA + L-serine -> O-Acetyl-L-serine + CoA  (cytosol)
   Genes: 1116031.3.349_4.peg or 1116031.3.4156_1.peg

29. L-Serine Ammonia-Lyase Ec:4.3.1.17
   L-serine -> Ammonium + Pyruvate  (cytosol)
   Genes: WP_000624298.1 or ((EC2867750_RS18490 or EC2867750_RS16425 or EC2867750_RS10585) and (EC2867750_RS18490 or EC2867750_RS16425 or EC2867750_RS10585))

Genes: EC2867750_RS22265, EC2867750_RS00795, WP_001707082.1, EC2867750_RS08955, EC2867750_RS14295, EC2867750_RS07785, 1116031.3.2812_5.peg, WP_001707364.1, 1116031.3.1511_18.peg, EC2867750_RS03955, WP_000951213.1, 1116031.3.4556.peg, EC2867750_RS21090, EC2867750_RS27625, EC2867750_RS17335, 1116031.3.4494.peg, EC2867750_RS11555, 1116031.3.4562.peg, EC2867750_RS24455, 1116031.3.4375_18.peg, EC2867750_RS16245, WP_001399027.1, WP_000213028.1, WP_001130211.1, EC2867750_RS15830, 1116031.3.349_4.peg, 1116031.3.4156_1.peg, EC2867750_RS22885, WP_001356125.1, WP_001237796.1, EC2867750_RS09720, EC2867750_RS03015, WP_000624298.1, EC2867750_RS18490, EC2867750_RS16425, EC2867750_RS10585